A KEGG organism pathway
Organism: Corynebacterium diphtheriae HC02 (Prokaryotes > Bacteria > Actinomycetota > Corynebacterium)
Genes are placed on KEGG's reference pathway by orthology. The organism may not use every step.

## Reaction sequence 1
Step 1: L-Aspartate => 4-Phospho-L-aspartate. ATP + L-Aspartate <=> ADP + 4-Phospho-L-aspartate (R00480, EC 2.7.2.4). Catalysed by aspartate kinase: lysC (CDHC02_0230).
Step 2: 4-Phospho-L-aspartate => L-Aspartate 4-semialdehyde. L-Aspartate 4-semialdehyde + Orthophosphate + NADP+ <=> 4-Phospho-L-aspartate + NADPH + H+ (R02291, EC 1.2.1.11). Catalysed by aspartate-semialdehyde dehydrogenase: CDHC02_0232.
Step 3: L-Aspartate 4-semialdehyde <=> L-Homoserine. L-Homoserine + NAD+ <=> L-Aspartate 4-semialdehyde + NADH + H+ (R01773, EC 1.1.1.3). Catalysed by homoserine dehydrogenase: hom (CDHC02_0944). Alternatively: L-Homoserine + NADP+ <=> L-Aspartate 4-semialdehyde + NADPH + H+ (R01775, EC 1.1.1.3). Catalysed by homoserine dehydrogenase: hom.
Step 4: L-Homoserine => O-Phospho-L-homoserine. ATP + L-Homoserine <=> ADP + O-Phospho-L-homoserine (R01771, EC 2.7.1.39). Catalysed by homoserine kinase: thrB (CDHC02_0945).
Step 5: O-Phospho-L-homoserine => L-Threonine. O-Phospho-L-homoserine + H2O <=> L-Threonine + Orthophosphate (R01466, EC 4.2.3.1). Catalysed by threonine synthase: thrC (CDHC02_1536).

## Reaction sequence 2
Step 1: 3-Phospho-D-glycerate <=> 3-Phosphonooxypyruvate. 3-Phospho-D-glycerate + NAD+ <=> 3-Phosphonooxypyruvate + NADH + H+ (R01513, EC 1.1.1.95). Catalysed by D-3-phosphoglycerate dehydrogenase / 2-oxoglutarate reductase: serA (CDHC02_1013).
Step 2: 3-Phosphonooxypyruvate <=> O-Phospho-L-serine. O-Phospho-L-serine + 2-Oxoglutarate <=> 3-Phosphonooxypyruvate + L-Glutamate (R04173, EC 2.6.1.52). Catalysed by phosphoserine aminotransferase: serC (CDHC02_0722).
Step 3: O-Phospho-L-serine => L-Serine. O-Phospho-L-serine + H2O <=> L-Serine + Orthophosphate (R00582, EC 3.1.3.3). Catalysed by phosphoserine phosphatase: serB (CDHC02_1768).

## Reaction sequence 3
Step 1: Choline => Betaine aldehyde. Choline + Acceptor <=> Betaine aldehyde + Reduced acceptor (R01025, EC 1.1.99.1). Catalysed by choline dehydrogenase: betA (CDHC02_2086).
Step 2: Betaine aldehyde => Betaine. Betaine aldehyde + NAD+ + H2O <=> Betaine + NADH + 2 H+ (R02565, EC 1.2.1.8). Catalysed by betaine-aldehyde dehydrogenase: gbsA (CDHC02_2084). Alternatively: Betaine aldehyde + NADP+ + H2O <=> Betaine + NADPH + 2 H+ (R02566, EC 1.2.1.8). Catalysed by betaine-aldehyde dehydrogenase: gbsA.

## Further reactions
- Glycine <=> L-Serine. 5,10-Methylenetetrahydrofolate + Glycine + H2O <=> Tetrahydrofolate + L-Serine (R00945, EC 2.1.2.1). Catalysed by glycine hydroxymethyltransferase: glyA (CDHC02_0838).
- L-Serine => Pyruvate. L-Serine <=> Pyruvate + Ammonia (R00220, EC 4.3.1.17, 4.3.1.19). Catalysed by L-serine dehydratase: sdaA (CDHC02_0438), sdaB (CDHC02_1263); threonine dehydratase: ilvA (CDHC02_1465).
- Dihydrolipoylprotein => Lipoylprotein. Dihydrolipoylprotein + NAD+ <=> Lipoylprotein + NADH + H+ (R03815, EC 1.8.1.4). Catalysed by dihydrolipoyl dehydrogenase: lpd (CDHC02_0319).
- L-Threonine => 2-Oxobutanoate. L-Threonine <=> 2-Oxobutanoate + Ammonia (R00996, EC 4.3.1.19). Catalysed by threonine dehydratase: ilvA.
- L-Serine => L-Tryptophan. L-Serine + Indoleglycerol phosphate <=> L-Tryptophan + D-Glyceraldehyde 3-phosphate + H2O (R02722, EC 4.2.1.20). Catalysed by tryptophan synthase alpha chain: trpA (CDHC02_2224); tryptophan synthase beta chain: trpB1 (CDHC02_2215), trpB2 (CDHC02_2223).
- D-Glycerate => 2-Phospho-D-glycerate. D-Glycerate + ATP <=> 2-Phospho-D-glycerate + ADP (R08572, EC 2.7.1.165). Catalysed by glycerate 2-kinase: CDHC02_1435.
- 2-Phospho-D-glycerate <=> 3-Phospho-D-glycerate (R01518, EC 5.4.2.11). Catalysed by 2,3-bisphosphoglycerate-dependent phosphoglycerate mutase: gpmA (CDHC02_0339).

Name of this pathway: Glycine, serine and threonine metabolism - Corynebacterium diphtheriae HC02
KEGG pathway cde00260
Class: Metabolism > Amino acid metabolism

## Modules complete in this genome
- Serine biosynthesis, glycerate-3P => serine (M00020)
- Threonine biosynthesis, aspartate => homoserine => threonine (M00018)
- Betaine biosynthesis, choline => betaine (M00555)
